Metabolic pathways - Salinicoccus halodurans (part 1 of 6)
KEGG pathway shv01100
Organism: Salinicoccus halodurans (Prokaryotes > Bacteria > Bacilli > Salinicoccus)
Derived from the reference map by orthology, which does not show that the pathway is active here.
Class: Pathway map

[Fatty acid biosynthesis, elongation (module M00083, complete in this genome)]
Step 1: Acetyl-[acyl-carrier protein] + Malonyl-[acyl-carrier protein] <=> Acetoacetyl-[acp]. Acetyl-[acyl-carrier protein] + Malonyl-[acyl-carrier protein] <=> Acetoacetyl-[acp] + CO2 + Acyl-carrier protein (R04355, EC 2.3.1.179). Catalysed by 3-oxoacyl-[acyl-carrier-protein] synthase II: AAT16_03415.
Step 2: Acetoacetyl-[acp] <=> (3R)-3-Hydroxybutanoyl-[acyl-carrier protein]. (3R)-3-Hydroxybutanoyl-[acyl-carrier protein] + NADP+ <=> Acetoacetyl-[acp] + NADPH + H+ (R04533, EC 1.1.1.100). Catalysed by 3-oxoacyl-[acyl-carrier protein] reductase: AAT16_00375, AAT16_02300, AAT16_05690, AAT16_05945.
Step 3: (3R)-3-Hydroxybutanoyl-[acyl-carrier protein] <=> But-2-enoyl-[acyl-carrier protein]. (3R)-3-Hydroxybutanoyl-[acyl-carrier protein] <=> But-2-enoyl-[acyl-carrier protein] + H2O (R04428, EC 4.2.1.59). Catalysed by 3-hydroxyacyl-[acyl-carrier-protein] dehydratase: AAT16_11640.
Step 4: But-2-enoyl-[acyl-carrier protein] <=> Butyryl-[acp]. Butyryl-[acp] + NAD+ <=> But-2-enoyl-[acyl-carrier protein] + NADH + H+ (R04429, EC 1.3.1.9). Catalysed by enoyl-[acyl-carrier protein] reductase I: AAT16_03485. Alternatively: Butyryl-[acp] + NADP+ <=> But-2-enoyl-[acyl-carrier protein] + NADPH + H+ (R04430, EC 1.3.1.10). Catalysed by enoyl-[acyl-carrier protein] reductase I: AAT16_03485.
Step 5: Butyryl-[acp] + Malonyl-[acyl-carrier protein] <=> 3-Oxohexanoyl-[acp]. Butyryl-[acp] + Malonyl-[acyl-carrier protein] <=> 3-Oxohexanoyl-[acp] + CO2 + Acyl-carrier protein (R04952, EC 2.3.1.179). Catalysed by 3-oxoacyl-[acyl-carrier-protein] synthase II: AAT16_03415.
Step 6: 3-Oxohexanoyl-[acp] <=> (3R)-3-Hydroxyhexanoyl-[acyl-carrier protein]. (3R)-3-Hydroxyhexanoyl-[acyl-carrier protein] + NADP+ <=> 3-Oxohexanoyl-[acp] + NADPH + H+ (R04953, EC 1.1.1.100). Catalysed by 3-oxoacyl-[acyl-carrier protein] reductase: AAT16_00375, AAT16_02300, AAT16_05690, AAT16_05945.
Step 7: (3R)-3-Hydroxyhexanoyl-[acyl-carrier protein] <=> trans-Hex-2-enoyl-[acp]. (3R)-3-Hydroxyhexanoyl-[acyl-carrier protein] <=> trans-Hex-2-enoyl-[acp] + H2O (R04954, EC 4.2.1.59). Catalysed by 3-hydroxyacyl-[acyl-carrier-protein] dehydratase: AAT16_11640.
Step 8: trans-Hex-2-enoyl-[acp] <=> Hexanoyl-[acp]. Hexanoyl-[acp] + NAD+ <=> trans-Hex-2-enoyl-[acp] + NADH + H+ (R04955, EC 1.3.1.9). Catalysed by enoyl-[acyl-carrier protein] reductase I: AAT16_03485. Alternatively: Hexanoyl-[acp] + NADP+ <=> trans-Hex-2-enoyl-[acp] + NADPH + H+ (R04956, EC 1.3.1.10). Catalysed by enoyl-[acyl-carrier protein] reductase I: AAT16_03485.
Step 9: Hexanoyl-[acp] + Malonyl-[acyl-carrier protein] <=> 3-Oxooctanoyl-[acp]. Hexanoyl-[acp] + Malonyl-[acyl-carrier protein] <=> 3-Oxooctanoyl-[acp] + CO2 + Acyl-carrier protein (R04957, EC 2.3.1.179). Catalysed by 3-oxoacyl-[acyl-carrier-protein] synthase II: AAT16_03415.
Step 10: 3-Oxooctanoyl-[acp] <=> (3R)-3-Hydroxyoctanoyl-[acyl-carrier protein]. (3R)-3-Hydroxyoctanoyl-[acyl-carrier protein] + NADP+ <=> 3-Oxooctanoyl-[acp] + NADPH + H+ (R04536, EC 1.1.1.100). Catalysed by 3-oxoacyl-[acyl-carrier protein] reductase: AAT16_00375, AAT16_02300, AAT16_05690, AAT16_05945.
Step 11: (3R)-3-Hydroxyoctanoyl-[acyl-carrier protein] <=> trans-Oct-2-enoyl-[acp]. (3R)-3-Hydroxyoctanoyl-[acyl-carrier protein] <=> trans-Oct-2-enoyl-[acp] + H2O (R04537, EC 4.2.1.59). Catalysed by 3-hydroxyacyl-[acyl-carrier-protein] dehydratase: AAT16_11640.
Step 12: trans-Oct-2-enoyl-[acp] <=> Octanoyl-[acp]. Octanoyl-[acp] + NAD+ <=> trans-Oct-2-enoyl-[acp] + NADH + H+ (R04958, EC 1.3.1.9). Catalysed by enoyl-[acyl-carrier protein] reductase I: AAT16_03485. Alternatively: Octanoyl-[acp] + NADP+ <=> trans-Oct-2-enoyl-[acp] + NADPH + H+ (R04959, EC 1.3.1.10). Catalysed by enoyl-[acyl-carrier protein] reductase I: AAT16_03485.
Step 13: Octanoyl-[acp] + Malonyl-[acyl-carrier protein] <=> 3-Oxodecanoyl-[acp]. Octanoyl-[acp] + Malonyl-[acyl-carrier protein] <=> 3-Oxodecanoyl-[acp] + CO2 + Acyl-carrier protein (R04960, EC 2.3.1.179). Catalysed by 3-oxoacyl-[acyl-carrier-protein] synthase II: AAT16_03415.
Step 14: 3-Oxodecanoyl-[acp] <=> (3R)-3-Hydroxydecanoyl-[acyl-carrier protein]. (3R)-3-Hydroxydecanoyl-[acyl-carrier protein] + NADP+ <=> 3-Oxodecanoyl-[acp] + NADPH (R04534, EC 1.1.1.100). Catalysed by 3-oxoacyl-[acyl-carrier protein] reductase: AAT16_00375, AAT16_02300, AAT16_05690, AAT16_05945.
Step 15: (3R)-3-Hydroxydecanoyl-[acyl-carrier protein] <=> trans-Dec-2-enoyl-[acp]. (3R)-3-Hydroxydecanoyl-[acyl-carrier protein] <=> trans-Dec-2-enoyl-[acp] + H2O (R04535, EC 4.2.1.59). Catalysed by 3-hydroxyacyl-[acyl-carrier-protein] dehydratase: AAT16_11640.
Step 16: trans-Dec-2-enoyl-[acp] <=> Decanoyl-[acp]. Decanoyl-[acp] + NAD+ <=> trans-Dec-2-enoyl-[acp] + NADH + H+ (R04961, EC 1.3.1.9). Catalysed by enoyl-[acyl-carrier protein] reductase I: AAT16_03485. Alternatively: Decanoyl-[acp] + NADP+ <=> trans-Dec-2-enoyl-[acp] + NADPH + H+ (R04962, EC 1.3.1.10). Catalysed by enoyl-[acyl-carrier protein] reductase I: AAT16_03485.
Step 17: Decanoyl-[acp] + Malonyl-[acyl-carrier protein] <=> 3-Oxododecanoyl-[acp]. Decanoyl-[acp] + Malonyl-[acyl-carrier protein] <=> 3-Oxododecanoyl-[acp] + CO2 + Acyl-carrier protein (R04963, EC 2.3.1.179). Catalysed by 3-oxoacyl-[acyl-carrier-protein] synthase II: AAT16_03415.
Step 18: 3-Oxododecanoyl-[acp] <=> (3R)-3-Hydroxydodecanoyl-[acyl-carrier protein]. (3R)-3-Hydroxydodecanoyl-[acyl-carrier protein] + NADP+ <=> 3-Oxododecanoyl-[acp] + NADPH + H+ (R04964, EC 1.1.1.100). Catalysed by 3-oxoacyl-[acyl-carrier protein] reductase: AAT16_00375, AAT16_02300, AAT16_05690, AAT16_05945.
Step 19: (3R)-3-Hydroxydodecanoyl-[acyl-carrier protein] <=> trans-Dodec-2-enoyl-[acp]. (3R)-3-Hydroxydodecanoyl-[acyl-carrier protein] <=> trans-Dodec-2-enoyl-[acp] + H2O (R04965, EC 4.2.1.59). Catalysed by 3-hydroxyacyl-[acyl-carrier-protein] dehydratase: AAT16_11640.
Step 20: trans-Dodec-2-enoyl-[acp] <=> Dodecanoyl-[acyl-carrier protein]. Dodecanoyl-[acyl-carrier protein] + NAD+ <=> trans-Dodec-2-enoyl-[acp] + NADH + H+ (R04724, EC 1.3.1.9). Catalysed by enoyl-[acyl-carrier protein] reductase I: AAT16_03485. Alternatively: Dodecanoyl-[acyl-carrier protein] + NADP+ <=> trans-Dodec-2-enoyl-[acp] + NADPH + H+ (R04725, EC 1.3.1.10). Catalysed by enoyl-[acyl-carrier protein] reductase I: AAT16_03485.
Step 21: Dodecanoyl-[acyl-carrier protein] + Malonyl-[acyl-carrier protein] <=> 3-Oxotetradecanoyl-[acp]. Dodecanoyl-[acyl-carrier protein] + Malonyl-[acyl-carrier protein] <=> 3-Oxotetradecanoyl-[acp] + CO2 + Acyl-carrier protein (R04726, EC 2.3.1.179). Catalysed by 3-oxoacyl-[acyl-carrier-protein] synthase II: AAT16_03415.
Step 22: 3-Oxotetradecanoyl-[acp] <=> (3R)-3-Hydroxytetradecanoyl-[acyl-carrier protein]. (3R)-3-Hydroxytetradecanoyl-[acyl-carrier protein] + NADP+ <=> 3-Oxotetradecanoyl-[acp] + NADPH + H+ (R04566, EC 1.1.1.100). Catalysed by 3-oxoacyl-[acyl-carrier protein] reductase: AAT16_00375, AAT16_02300, AAT16_05690, AAT16_05945.
Step 23: (3R)-3-Hydroxytetradecanoyl-[acyl-carrier protein] <=> trans-Tetradec-2-enoyl-[acp]. (3R)-3-Hydroxytetradecanoyl-[acyl-carrier protein] <=> trans-Tetradec-2-enoyl-[acp] + H2O (R04568, EC 4.2.1.59). Catalysed by 3-hydroxyacyl-[acyl-carrier-protein] dehydratase: AAT16_11640.
Step 24: trans-Tetradec-2-enoyl-[acp] <=> Tetradecanoyl-[acp]. Tetradecanoyl-[acp] + NAD+ <=> trans-Tetradec-2-enoyl-[acp] + NADH + H+ (R04966, EC 1.3.1.9). Catalysed by enoyl-[acyl-carrier protein] reductase I: AAT16_03485. Alternatively: Tetradecanoyl-[acp] + NADP+ <=> trans-Tetradec-2-enoyl-[acp] + NADPH + H+ (R04967, EC 1.3.1.10). Catalysed by enoyl-[acyl-carrier protein] reductase I: AAT16_03485.
Step 25: Tetradecanoyl-[acp] + Malonyl-[acyl-carrier protein] <=> 3-Oxohexadecanoyl-[acp]. Tetradecanoyl-[acp] + Malonyl-[acyl-carrier protein] <=> 3-Oxohexadecanoyl-[acp] + CO2 + Acyl-carrier protein (R04968, EC 2.3.1.179). Catalysed by 3-oxoacyl-[acyl-carrier-protein] synthase II: AAT16_03415.
Step 26: 3-Oxohexadecanoyl-[acp] <=> (3R)-3-Hydroxypalmitoyl-[acyl-carrier protein]. (3R)-3-Hydroxypalmitoyl-[acyl-carrier protein] + NADP+ <=> 3-Oxohexadecanoyl-[acp] + NADPH + H+ (R04543, EC 1.1.1.100). Catalysed by 3-oxoacyl-[acyl-carrier protein] reductase: AAT16_00375, AAT16_02300, AAT16_05690, AAT16_05945.
Step 27: (3R)-3-Hydroxypalmitoyl-[acyl-carrier protein] <=> trans-Hexadec-2-enoyl-[acp]. (3R)-3-Hydroxypalmitoyl-[acyl-carrier protein] <=> trans-Hexadec-2-enoyl-[acp] + H2O (R04544, EC 4.2.1.59). Catalysed by 3-hydroxyacyl-[acyl-carrier-protein] dehydratase: AAT16_11640.
Step 28: trans-Hexadec-2-enoyl-[acp] <=> Hexadecanoyl-[acp]. Hexadecanoyl-[acp] + NAD+ <=> trans-Hexadec-2-enoyl-[acp] + NADH + H+ (R04969, EC 1.3.1.9). Catalysed by enoyl-[acyl-carrier protein] reductase I: AAT16_03485. Alternatively: Hexadecanoyl-[acp] + NADP+ <=> trans-Hexadec-2-enoyl-[acp] + NADPH + H+ (R04970, EC 1.3.1.10). Catalysed by enoyl-[acyl-carrier protein] reductase I: AAT16_03485.

[Citrate cycle (TCA cycle, Krebs cycle) (module M00009, complete in this genome)]
Step 1: Acetyl-CoA + Oxaloacetate <=> Citrate. Citrate + CoA <=> Acetyl-CoA + H2O + Oxaloacetate (R00351, EC 2.3.3.5). Catalysed by 2-methylcitrate synthase: AAT16_08325.
Step 2: Citrate <=> Isocitrate. Citrate <=> cis-Aconitate + H2O (R01325, EC 4.2.1.3). Catalysed by aconitate hydratase A / 2-methylisocitrate dehydratase: AAT16_07905. Then: Isocitrate <=> cis-Aconitate + H2O (R01900, EC 4.2.1.3). Catalysed by aconitate hydratase A / 2-methylisocitrate dehydratase: AAT16_07905. Alternatively: Citrate <=> Isocitrate (R01324, EC 4.2.1.3). Catalysed by aconitate hydratase A / 2-methylisocitrate dehydratase: AAT16_07905.
Step 3: Isocitrate <=> 2-Oxoglutarate. Isocitrate + NADP+ <=> Oxalosuccinate + NADPH + H+ (R01899, EC 1.1.1.42). Catalysed by isocitrate dehydrogenase: AAT16_08320. Then: Oxalosuccinate <=> 2-Oxoglutarate + CO2 (R00268, EC 1.1.1.42). Catalysed by isocitrate dehydrogenase: AAT16_08320. Alternatively: Isocitrate + NADP+ <=> 2-Oxoglutarate + CO2 + NADPH + H+ (R00267, EC 1.1.1.42). Catalysed by isocitrate dehydrogenase: AAT16_08320.
Step 4: 2-Oxoglutarate + Enzyme N6-(lipoyl)lysine => [Dihydrolipoyllysine-residue succinyltransferase] S-succinyldihydrolipoyllysine. 2-Oxoglutarate + Thiamin diphosphate <=> 3-Carboxy-1-hydroxypropyl-ThPP + CO2 (R00621, EC 1.2.4.2). Catalysed by 2-oxoglutarate dehydrogenase E1 component: AAT16_07685. Then: 3-Carboxy-1-hydroxypropyl-ThPP + Enzyme N6-(lipoyl)lysine <=> [Dihydrolipoyllysine-residue succinyltransferase] S-succinyldihydrolipoyllysine + Thiamin diphosphate (R03316, EC 1.2.4.2). Catalysed by 2-oxoglutarate dehydrogenase E1 component: AAT16_07685. Alternatively: 2-Oxoglutarate + Enzyme N6-(lipoyl)lysine <=> [Dihydrolipoyllysine-residue succinyltransferase] S-succinyldihydrolipoyllysine + CO2 (R01700, EC 1.2.4.2). Catalysed by 2-oxoglutarate dehydrogenase E1 component: AAT16_07685.
Step 5: [Dihydrolipoyllysine-residue succinyltransferase] S-succinyldihydrolipoyllysine => Succinyl-CoA + Enzyme N6-(dihydrolipoyl)lysine. Succinyl-CoA + Enzyme N6-(dihydrolipoyl)lysine <=> CoA + [Dihydrolipoyllysine-residue succinyltransferase] S-succinyldihydrolipoyllysine (R02570, EC 2.3.1.61). Catalysed by 2-oxoglutarate dehydrogenase E2 component (dihydrolipoamide succinyltransferase): AAT16_07690.
Step 6: Enzyme N6-(dihydrolipoyl)lysine <=> Enzyme N6-(lipoyl)lysine. Enzyme N6-(dihydrolipoyl)lysine + NAD+ <=> Enzyme N6-(lipoyl)lysine + NADH + H+ (R07618, EC 1.8.1.4). Catalysed by dihydrolipoyl dehydrogenase: AAT16_05160, AAT16_07235.
Alternative to steps 4-5: 2-Oxoglutarate <=> Succinyl-CoA. 2 Reduced ferredoxin + Succinyl-CoA + CO2 + 2 H+ <=> 2 Oxidized ferredoxin + 2-Oxoglutarate + CoA (R01197, EC 1.2.7.11, 1.2.7.3). Catalysed by 2-oxoglutarate/2-oxoacid ferredoxin oxidoreductase subunit alpha: AAT16_05985; 2-oxoglutarate/2-oxoacid ferredoxin oxidoreductase subunit beta: AAT16_05990.
Step 7: Succinyl-CoA <=> Succinate. ATP + Succinate + CoA <=> ADP + Orthophosphate + Succinyl-CoA (R00405, EC 6.2.1.5). Catalysed by succinyl-CoA synthetase alpha subunit: AAT16_05785; succinyl-CoA synthetase beta subunit: sucC (AAT16_05780).
Step 8: Succinate <=> Fumarate. Quinone + Succinate <=> Hydroquinone + Fumarate (R02164, EC 1.3.5.1). Catalysed by succinate dehydrogenase flavoprotein subunit: sdhA (AAT16_08185); succinate dehydrogenase iron-sulfur subunit: sdhB (AAT16_08180); succinate dehydrogenase cytochrome b subunit: AAT16_08190.
Step 9: Fumarate <=> (S)-Malate. (S)-Malate <=> Fumarate + H2O (R01082, EC 4.2.1.2). Catalysed by fumarate hydratase, class II: AAT16_09590.
Step 10: (S)-Malate <=> Oxaloacetate. (S)-Malate + NAD+ <=> Oxaloacetate + NADH + H+ (R00342, EC 1.1.1.37). Catalysed by malate dehydrogenase: AAT16_08315. Alternatively: (S)-Malate + Quinone <=> Oxaloacetate + Hydroquinone (R00361, EC 1.1.5.4). Catalysed by malate dehydrogenase (quinone): AAT16_00870, AAT16_12265.

[Pentose phosphate pathway (Pentose phosphate cycle) (module M00004, complete in this genome)]
Step 1: beta-D-Glucose 6-phosphate <=> D-Glucono-1,5-lactone 6-phosphate. beta-D-Glucose 6-phosphate + NADP+ <=> D-Glucono-1,5-lactone 6-phosphate + NADPH + H+ (R02736, EC 1.1.1.363, 1.1.1.49). Catalysed by glucose-6-phosphate 1-dehydrogenase: AAT16_07275. Alternatively: beta-D-Glucose 6-phosphate + NAD+ <=> D-Glucono-1,5-lactone 6-phosphate + NADH + H+ (R10907, EC 1.1.1.363). Catalysed by glucose-6-phosphate 1-dehydrogenase: AAT16_07275.
Step 2: D-Glucono-1,5-lactone 6-phosphate <=> 6-Phospho-D-gluconate. D-Glucono-1,5-lactone 6-phosphate + H2O <=> 6-Phospho-D-gluconate (R02035, EC 3.1.1.31). Catalysed by 6-phosphogluconolactonase: AAT16_10315.
Step 3: 6-Phospho-D-gluconate <=> D-Ribulose 5-phosphate. 6-Phospho-D-gluconate + NADP+ <=> D-Ribulose 5-phosphate + CO2 + NADPH + H+ (R01528, EC 1.1.1.44). Catalysed by 6-phosphogluconate dehydrogenase: AAT16_07265. Alternatively: 6-Phospho-D-gluconate + NAD+ <=> D-Ribulose 5-phosphate + CO2 + NADH + H+ (R10221, EC 1.1.1.343). Catalysed by 6-phosphogluconate dehydrogenase: AAT16_07265.
Step 4: D-Ribulose 5-phosphate <=> D-Xylulose 5-phosphate (R01529, EC 5.1.3.1). Catalysed by ribulose-phosphate 3-epimerase: AAT16_05625.
Step 5: From the product of step 3: D-Ribulose 5-phosphate <=> D-Ribose 5-phosphate. D-Ribose 5-phosphate <=> D-Ribulose 5-phosphate (R01056, EC 5.3.1.6). Catalysed by ribose 5-phosphate isomerase A: AAT16_11285; ribose 5-phosphate isomerase B: AAT16_04295, AAT16_11725.
Step 6: D-Ribose 5-phosphate + D-Xylulose 5-phosphate <=> Sedoheptulose 7-phosphate + D-Glyceraldehyde 3-phosphate. Sedoheptulose 7-phosphate + D-Glyceraldehyde 3-phosphate <=> D-Ribose 5-phosphate + D-Xylulose 5-phosphate (R01641, EC 2.2.1.1). Catalysed by transketolase: AAT16_04305, AAT16_06135, AAT16_12505.
Step 7: Sedoheptulose 7-phosphate + D-Glyceraldehyde 3-phosphate <=> D-Erythrose 4-phosphate + D-Fructose 6-phosphate (R08575, EC 2.2.1.2). Catalysed by transaldolase: AAT16_11765.
Step 8: D-Erythrose 4-phosphate + D-Xylulose 5-phosphate <=> D-Fructose 6-phosphate + D-Glyceraldehyde 3-phosphate. D-Fructose 6-phosphate + D-Glyceraldehyde 3-phosphate <=> D-Erythrose 4-phosphate + D-Xylulose 5-phosphate (R01067, EC 2.2.1.1). Catalysed by transketolase: AAT16_04305, AAT16_06135, AAT16_12505.
Step 9: D-Fructose 6-phosphate <=> alpha-D-Glucose 6-phosphate. alpha-D-Glucose 6-phosphate <=> D-Fructose 6-phosphate (R13199, EC 5.3.1.9). Catalysed by glucose-6-phosphate isomerase: AAT16_03250.
Step 10: alpha-D-Glucose 6-phosphate <=> beta-D-Glucose 6-phosphate (R02739, EC 5.3.1.9). Catalysed by glucose-6-phosphate isomerase: AAT16_03250.

[Valine/isoleucine biosynthesis, pyruvate => valine / 2-oxobutanoate => isoleucine (module M00019, complete in this genome)]
Step 1: Pyruvate <=> (S)-2-Acetolactate. (S)-2-Acetolactate + CO2 <=> 2 Pyruvate (R00226, EC 2.2.1.6). Catalysed by acetolactate synthase I/II/III large subunit: AAT16_05190; acetolactate synthase I/III small subunit: AAT16_05195.
Step 2: (S)-2-Acetolactate <=> 3-Hydroxy-3-methyl-2-oxobutanoic acid (R05071, EC 1.1.1.86). Catalysed by ketol-acid reductoisomerase: AAT16_05200.
Step 3: 3-Hydroxy-3-methyl-2-oxobutanoic acid => (R)-2,3-Dihydroxy-3-methylbutanoate. (R)-2,3-Dihydroxy-3-methylbutanoate + NADP+ <=> 3-Hydroxy-3-methyl-2-oxobutanoic acid + NADPH + H+ (R04440, EC 1.1.1.86). Catalysed by ketol-acid reductoisomerase: AAT16_05200.
Alternative to steps 2-3: (S)-2-Acetolactate => (R)-2,3-Dihydroxy-3-methylbutanoate. (R)-2,3-Dihydroxy-3-methylbutanoate + NADP+ <=> (S)-2-Acetolactate + NADPH + H+ (R04439, EC 1.1.1.86). Catalysed by ketol-acid reductoisomerase: AAT16_05200.
Step 4: (R)-2,3-Dihydroxy-3-methylbutanoate <=> 3-Methyl-2-oxobutanoic acid. (R)-2,3-Dihydroxy-3-methylbutanoate <=> 3-Methyl-2-oxobutanoic acid + H2O (R04441, EC 4.2.1.9). Catalysed by dihydroxy-acid dehydratase: AAT16_05185.
Step 5: 3-Methyl-2-oxobutanoic acid <=> L-Valine. L-Valine + 2-Oxoglutarate <=> 3-Methyl-2-oxobutanoic acid + L-Glutamate (R01214, EC 2.6.1.42). Catalysed by branched-chain amino acid aminotransferase: AAT16_12285.
Step 6: New starting compound: 2-Oxobutanoate <=> (S)-2-Aceto-2-hydroxybutanoate. Pyruvate + 2-Oxobutanoate <=> (S)-2-Aceto-2-hydroxybutanoate + CO2 (R08648, EC 2.2.1.6). Catalysed by acetolactate synthase I/II/III large subunit: AAT16_05190; acetolactate synthase I/III small subunit: AAT16_05195.
Step 7: (S)-2-Aceto-2-hydroxybutanoate <=> (R)-3-Hydroxy-3-methyl-2-oxopentanoate (R05069, EC 1.1.1.86). Catalysed by ketol-acid reductoisomerase: AAT16_05200.
Step 8: (R)-3-Hydroxy-3-methyl-2-oxopentanoate => (R)-2,3-Dihydroxy-3-methylpentanoate. (R)-2,3-Dihydroxy-3-methylpentanoate + NADP+ <=> (R)-3-Hydroxy-3-methyl-2-oxopentanoate + NADPH + H+ (R05068, EC 1.1.1.86). Catalysed by ketol-acid reductoisomerase: AAT16_05200.
Step 9: (R)-2,3-Dihydroxy-3-methylpentanoate <=> (S)-3-Methyl-2-oxopentanoic acid. (R)-2,3-Dihydroxy-3-methylpentanoate <=> (S)-3-Methyl-2-oxopentanoic acid + H2O (R05070, EC 4.2.1.9). Catalysed by dihydroxy-acid dehydratase: AAT16_05185.
Step 10: (S)-3-Methyl-2-oxopentanoic acid <=> L-Isoleucine. L-Isoleucine + 2-Oxoglutarate <=> (S)-3-Methyl-2-oxopentanoic acid + L-Glutamate (R02199, EC 2.6.1.42). Catalysed by branched-chain amino acid aminotransferase: AAT16_12285.

[De novo purine biosynthesis, PRPP + glutamine => IMP (module M00048, complete in this genome)]
Step 1: 5-Phospho-alpha-D-ribose 1-diphosphate + L-Glutamine <=> 5-Phosphoribosylamine. 5-Phosphoribosylamine + Diphosphate + L-Glutamate <=> L-Glutamine + 5-Phospho-alpha-D-ribose 1-diphosphate + H2O (R01072, EC 2.4.2.14). Catalysed by amidophosphoribosyltransferase: AAT16_05040.
Step 2: 5-Phosphoribosylamine <=> 5'-Phosphoribosylglycinamide. ATP + 5-Phosphoribosylamine + Glycine <=> ADP + Orthophosphate + 5'-Phosphoribosylglycinamide (R04144, EC 6.3.4.13). Catalysed by phosphoribosylamine---glycine ligase: AAT16_05060.
Step 3: 5'-Phosphoribosylglycinamide <=> 5'-Phosphoribosyl-N-formylglycinamide. 10-Formyltetrahydrofolate + 5'-Phosphoribosylglycinamide <=> Tetrahydrofolate + 5'-Phosphoribosyl-N-formylglycinamide (R04325, EC 2.1.2.2). Catalysed by phosphoribosylglycinamide formyltransferase 1: AAT16_05050.
Step 4: 5'-Phosphoribosyl-N-formylglycinamide <=> 2-(Formamido)-N1-(5'-phosphoribosyl)acetamidine. ATP + 5'-Phosphoribosyl-N-formylglycinamide + L-Glutamine + H2O <=> ADP + Orthophosphate + 2-(Formamido)-N1-(5'-phosphoribosyl)acetamidine + L-Glutamate (R04463, EC 6.3.5.3). Catalysed by phosphoribosylformylglycinamidine synthase subunit PurS: AAT16_05025; phosphoribosylformylglycinamidine synthase subunit PurQ / glutaminase: AAT16_05030; phosphoribosylformylglycinamidine synthase subunit PurL: AAT16_05035.
Step 5: 2-(Formamido)-N1-(5'-phosphoribosyl)acetamidine <=> Aminoimidazole ribotide. ATP + 2-(Formamido)-N1-(5'-phosphoribosyl)acetamidine <=> ADP + Orthophosphate + Aminoimidazole ribotide (R04208, EC 6.3.3.1). Catalysed by phosphoribosylformylglycinamidine cyclo-ligase: AAT16_05045.
Step 6: Aminoimidazole ribotide <=> 5-Carboxyamino-1-(5-phospho-D-ribosyl)imidazole. ATP + Aminoimidazole ribotide + HCO3- <=> ADP + Orthophosphate + 5-Carboxyamino-1-(5-phospho-D-ribosyl)imidazole (R07404, EC 6.3.4.18). Catalysed by 5-(carboxyamino)imidazole ribonucleotide synthase: AAT16_05015.
Step 7: 5-Carboxyamino-1-(5-phospho-D-ribosyl)imidazole <=> 1-(5-Phospho-D-ribosyl)-5-amino-4-imidazolecarboxylate (R07405, EC 5.4.99.18). Catalysed by 5-(carboxyamino)imidazole ribonucleotide mutase: AAT16_05010.
Step 8: 1-(5-Phospho-D-ribosyl)-5-amino-4-imidazolecarboxylate <=> 1-(5'-Phosphoribosyl)-5-amino-4-(N-succinocarboxamide)-imidazole. ATP + 1-(5-Phospho-D-ribosyl)-5-amino-4-imidazolecarboxylate + L-Aspartate <=> ADP + Orthophosphate + 1-(5'-Phosphoribosyl)-5-amino-4-(N-succinocarboxamide)-imidazole (R04591, EC 6.3.2.6). Catalysed by phosphoribosylaminoimidazole-succinocarboxamide synthase: AAT16_05020, AAT16_13930.
Step 9: 1-(5'-Phosphoribosyl)-5-amino-4-(N-succinocarboxamide)-imidazole <=> 1-(5'-Phosphoribosyl)-5-amino-4-imidazolecarboxamide. 1-(5'-Phosphoribosyl)-5-amino-4-(N-succinocarboxamide)-imidazole <=> Fumarate + 1-(5'-Phosphoribosyl)-5-amino-4-imidazolecarboxamide (R04559, EC 4.3.2.2). Catalysed by adenylosuccinate lyase: AAT16_10265.
Step 10: 1-(5'-Phosphoribosyl)-5-amino-4-imidazolecarboxamide <=> 1-(5'-Phosphoribosyl)-5-formamido-4-imidazolecarboxamide. 10-Formyltetrahydrofolate + 1-(5'-Phosphoribosyl)-5-amino-4-imidazolecarboxamide <=> Tetrahydrofolate + 1-(5'-Phosphoribosyl)-5-formamido-4-imidazolecarboxamide (R04560, EC 2.1.2.3). Catalysed by phosphoribosylaminoimidazolecarboxamide formyltransferase / IMP cyclohydrolase: purH (AAT16_05055).
Step 11: 1-(5'-Phosphoribosyl)-5-formamido-4-imidazolecarboxamide <=> IMP. IMP + H2O <=> 1-(5'-Phosphoribosyl)-5-formamido-4-imidazolecarboxamide (R01127, EC 3.5.4.10). Catalysed by phosphoribosylaminoimidazolecarboxamide formyltransferase / IMP cyclohydrolase: purH.

[Glycolysis (Embden-Meyerhof pathway), glucose => pyruvate (module M00001, complete in this genome)]
Step 1: alpha-D-Glucose <=> alpha-D-Glucose 6-phosphate. ATP + alpha-D-Glucose <=> ADP + alpha-D-Glucose 6-phosphate (R01786, EC 2.7.1.2). Catalysed by glucokinase: AAT16_07035.
Step 2: alpha-D-Glucose 6-phosphate <=> D-Fructose 6-phosphate. Reaction R13199 (AAT16_03250), as in step 9 of module M00004.
Step 3: D-Fructose 6-phosphate <=> D-Fructose 1,6-bisphosphate. ATP + D-Fructose 6-phosphate <=> ADP + D-Fructose 1,6-bisphosphate (R00756, EC 2.7.1.11). Catalysed by 6-phosphofructokinase 1: AAT16_08350.
Step 4: D-Fructose 1,6-bisphosphate <=> Glycerone phosphate + D-Glyceraldehyde 3-phosphate (R01068, EC 4.1.2.13). Catalysed by fructose-bisphosphate aldolase, class I: AAT16_11320; fructose-bisphosphate aldolase, class II: AAT16_11770.
Step 5: Glycerone phosphate <=> D-Glyceraldehyde 3-phosphate. D-Glyceraldehyde 3-phosphate <=> Glycerone phosphate (R01015, EC 5.3.1.1). Catalysed by triosephosphate isomerase (TIM): tpiA (AAT16_02780).
Step 6: D-Glyceraldehyde 3-phosphate <=> 3-Phospho-D-glyceroyl phosphate. D-Glyceraldehyde 3-phosphate + Orthophosphate + NAD+ <=> 3-Phospho-D-glyceroyl phosphate + NADH + H+ (R01061, EC 1.2.1.12, 1.2.1.59). Catalysed by glyceraldehyde 3-phosphate dehydrogenase (phosphorylating): AAT16_02770; glyceraldehyde-3-phosphate dehydrogenase (NAD(P)+) (phosphorylating): AAT16_08290. Alternatively: D-Glyceraldehyde 3-phosphate + Orthophosphate + NADP+ <=> 3-Phospho-D-glyceroyl phosphate + NADPH + H+ (R01063, EC 1.2.1.59). Catalysed by glyceraldehyde-3-phosphate dehydrogenase (NAD(P)+) (phosphorylating): AAT16_08290.
Step 7: 3-Phospho-D-glyceroyl phosphate <=> 3-Phospho-D-glycerate. ATP + 3-Phospho-D-glycerate <=> ADP + 3-Phospho-D-glyceroyl phosphate (R01512, EC 2.7.2.3). Catalysed by phosphoglycerate kinase: AAT16_02775.
Step 8: 3-Phospho-D-glycerate <=> 2-Phospho-D-glycerate. 2-Phospho-D-glycerate <=> 3-Phospho-D-glycerate (R01518, EC 5.4.2.12). Catalysed by 2,3-bisphosphoglycerate-independent phosphoglycerate mutase: AAT16_02785.
Step 9: 2-Phospho-D-glycerate <=> Phosphoenolpyruvate. 2-Phospho-D-glycerate <=> Phosphoenolpyruvate + H2O (R00658, EC 4.2.1.11). Catalysed by enolase 1/2/3: eno (AAT16_02790).
Step 10: Phosphoenolpyruvate <=> Pyruvate. ATP + Pyruvate <=> ADP + Phosphoenolpyruvate (R00200, EC 2.7.1.40). Catalysed by pyruvate kinase: AAT16_08345, AAT16_11035.

[Riboflavin biosynthesis, plants and bacteria, GTP => riboflavin/FMN/FAD (module M00125, complete in this genome)]
Step 1: GTP <=> 2,5-Diamino-6-(5-phospho-D-ribosylamino)pyrimidin-4(3H)-one. GTP + 4 H2O <=> Formate + 2,5-Diamino-6-(5-phospho-D-ribosylamino)pyrimidin-4(3H)-one + 2 Orthophosphate (R00425, EC 3.5.4.25). Catalysed by 3,4-dihydroxy 2-butanone 4-phosphate synthase / GTP cyclohydrolase II: AAT16_02540.
Step 2: 2,5-Diamino-6-(5-phospho-D-ribosylamino)pyrimidin-4(3H)-one <=> 5-Amino-6-(5'-phosphoribosylamino)uracil. 2,5-Diamino-6-(5-phospho-D-ribosylamino)pyrimidin-4(3H)-one + H2O <=> 5-Amino-6-(5'-phosphoribosylamino)uracil + Ammonia (R03459, EC 3.5.4.26). Catalysed by diaminohydroxyphosphoribosylaminopyrimidine deaminase / 5-amino-6-(5-phosphoribosylamino)uracil reductase: AAT16_02530.
Step 3: 5-Amino-6-(5'-phosphoribosylamino)uracil <=> 5-Amino-6-(5'-phospho-D-ribitylamino)uracil. 5-Amino-6-(5'-phospho-D-ribitylamino)uracil + NADP+ <=> 5-Amino-6-(5'-phosphoribosylamino)uracil + NADPH + H+ (R03458, EC 1.1.1.193). Catalysed by diaminohydroxyphosphoribosylaminopyrimidine deaminase / 5-amino-6-(5-phosphoribosylamino)uracil reductase: AAT16_02530.
Step 4: 5-Amino-6-(5'-phospho-D-ribitylamino)uracil <=> 5-Amino-6-(1-D-ribitylamino)uracil. 5-Amino-6-(5'-phospho-D-ribitylamino)uracil + H2O <=> 5-Amino-6-(1-D-ribitylamino)uracil + Orthophosphate (R07280, EC 3.1.3.104). Catalysed by 5-amino-6-(5-phospho-D-ribitylamino)uracil phosphatase: AAT16_03310.
Step 5: New starting compound: D-Ribulose 5-phosphate <=> L-3,4-Dihydroxybutan-2-one 4-phosphate. D-Ribulose 5-phosphate <=> L-3,4-Dihydroxybutan-2-one 4-phosphate + Formate (R07281, EC 4.1.99.12). Catalysed by 3,4-dihydroxy 2-butanone 4-phosphate synthase / GTP cyclohydrolase II: AAT16_02540.
Step 6: 5-Amino-6-(1-D-ribitylamino)uracil + L-3,4-Dihydroxybutan-2-one 4-phosphate <=> 6,7-Dimethyl-8-(D-ribityl)lumazine. 5-Amino-6-(1-D-ribitylamino)uracil + L-3,4-Dihydroxybutan-2-one 4-phosphate <=> 6,7-Dimethyl-8-(D-ribityl)lumazine + 2 H2O + Orthophosphate (R04457, EC 2.5.1.78). Catalysed by 6,7-dimethyl-8-ribityllumazine synthase: AAT16_02545.
Step 7: 6,7-Dimethyl-8-(D-ribityl)lumazine <=> Riboflavin. 2 6,7-Dimethyl-8-(D-ribityl)lumazine <=> Riboflavin + 5-Amino-6-(1-D-ribitylamino)uracil (R00066, EC 2.5.1.9). Catalysed by riboflavin synthase: AAT16_02535.
Step 8: Riboflavin <=> FMN. ATP + Riboflavin <=> ADP + FMN (R00549, EC 2.7.1.26). Catalysed by riboflavin kinase / FMN adenylyltransferase: AAT16_05905.
Step 9: FMN <=> FAD. ATP + FMN <=> Diphosphate + FAD (R00161, EC 2.7.7.2). Catalysed by riboflavin kinase / FMN adenylyltransferase: AAT16_05905.

[Gluconeogenesis, oxaloacetate => fructose-6P (module M00003, complete in this genome)]
Step 1: Oxaloacetate <=> Phosphoenolpyruvate. ATP + Oxaloacetate <=> ADP + Phosphoenolpyruvate + CO2 (R00341, EC 4.1.1.49). Catalysed by phosphoenolpyruvate carboxykinase (ATP): AAT16_08870.
Step 2: Phosphoenolpyruvate <=> 2-Phospho-D-glycerate. Reaction R00658 (eno), as in step 9 of module M00001.
Step 3: 2-Phospho-D-glycerate <=> 3-Phospho-D-glycerate. Reaction R01518 (AAT16_02785), as in step 8 of module M00001.
Step 4: 3-Phospho-D-glycerate <=> 3-Phospho-D-glyceroyl phosphate. Reaction R01512 (AAT16_02775), as in step 7 of module M00001.
Step 5: 3-Phospho-D-glyceroyl phosphate <=> D-Glyceraldehyde 3-phosphate. Reaction R01061 (AAT16_02770, AAT16_08290), as in step 6 of module M00001. Alternatively: Reaction R01063 (AAT16_08290), as in step 6 of module M00001.
Step 6: D-Glyceraldehyde 3-phosphate <=> Glycerone phosphate. Reaction R01015 (tpiA), as in step 5 of module M00001.
Step 7: Glycerone phosphate + D-Glyceraldehyde 3-phosphate <=> D-Fructose 1,6-bisphosphate. Reaction R01068 (AAT16_11320, AAT16_11770), as in step 4 of module M00001.
Step 8: D-Fructose 1,6-bisphosphate <=> D-Fructose 6-phosphate. D-Fructose 1,6-bisphosphate + H2O <=> D-Fructose 6-phosphate + Orthophosphate (R00762, EC 3.1.3.11). Catalysed by fructose-1,6-bisphosphatase II: AAT16_04300; fructose-1,6-bisphosphatase III: AAT16_00510.

[Menaquinone biosynthesis, chorismate (+ polyprenyl-PP) => menaquinol (module M00116, complete in this genome)]
Step 1: Chorismate <=> Isochorismate (R01717, EC 5.4.4.2). Catalysed by menaquinone-specific isochorismate synthase: AAT16_08905.
Step 2: Isochorismate <=> 2-Succinyl-5-enolpyruvyl-6-hydroxy-3-cyclohexene-1-carboxylate. Isochorismate + 2-Oxoglutarate <=> 2-Succinyl-5-enolpyruvyl-6-hydroxy-3-cyclohexene-1-carboxylate + CO2 (R08165, EC 2.2.1.9). Catalysed by 2-succinyl-5-enolpyruvyl-6-hydroxy-3-cyclohexene-1-carboxylate synthase: AAT16_08900.
Step 3: 2-Succinyl-5-enolpyruvyl-6-hydroxy-3-cyclohexene-1-carboxylate <=> (1R,6R)-6-Hydroxy-2-succinylcyclohexa-2,4-diene-1-carboxylate. 2-Succinyl-5-enolpyruvyl-6-hydroxy-3-cyclohexene-1-carboxylate <=> (1R,6R)-6-Hydroxy-2-succinylcyclohexa-2,4-diene-1-carboxylate + Pyruvate (R08166, EC 4.2.99.20). Catalysed by 2-succinyl-6-hydroxy-2,4-cyclohexadiene-1-carboxylate synthase: AAT16_08895.
Step 4: (1R,6R)-6-Hydroxy-2-succinylcyclohexa-2,4-diene-1-carboxylate <=> 2-Succinylbenzoate. 2-Succinylbenzoate + H2O <=> (1R,6R)-6-Hydroxy-2-succinylcyclohexa-2,4-diene-1-carboxylate (R04031, EC 4.2.1.113). Catalysed by o-succinylbenzoate synthase: AAT16_12055.
Step 5: 2-Succinylbenzoate <=> 2-Succinylbenzoyl-CoA. ATP + 2-Succinylbenzoate + CoA <=> AMP + Diphosphate + 2-Succinylbenzoyl-CoA (R04030, EC 6.2.1.26). Catalysed by o-succinylbenzoate---CoA ligase: AAT16_08885.
Step 6: 2-Succinylbenzoyl-CoA <=> 1,4-Dihydroxy-2-naphthoyl-CoA. 2-Succinylbenzoyl-CoA <=> 1,4-Dihydroxy-2-naphthoyl-CoA + H2O (R07263, EC 4.1.3.36). Catalysed by naphthoate synthase: AAT16_08890.
Step 7: 1,4-Dihydroxy-2-naphthoyl-CoA <=> 1,4-Dihydroxy-2-naphthoate. 1,4-Dihydroxy-2-naphthoyl-CoA + H2O <=> 1,4-Dihydroxy-2-naphthoate + CoA (R07262, EC 3.1.2.28). Catalysed by 1,4-dihydroxy-2-naphthoyl-CoA hydrolase: AAT16_03145.
Step 8: 1,4-Dihydroxy-2-naphthoate + all-trans-Polyprenyl diphosphate <=> Demethylmenaquinol. all-trans-Polyprenyl diphosphate + 1,4-Dihydroxy-2-naphthoate <=> Demethylmenaquinol + Diphosphate + CO2 (R10757, EC 2.5.1.74). Catalysed by 1,4-dihydroxy-2-naphthoate polyprenyltransferase: AAT16_08910.
Step 9: Demethylmenaquinol <=> Menaquinol. Demethylmenaquinol + S-Adenosyl-L-methionine <=> Menaquinol + S-Adenosyl-L-homocysteine (R09736, EC 2.1.1.163). Catalysed by demethylmenaquinone methyltransferase / 2-methoxy-6-polyprenyl-1,4-benzoquinol methylase: AAT16_07430.

[Heme biosynthesis, bacteria, glutamyl-tRNA => coproporphyrin III => heme (module M00926, complete in this genome)]
Step 1: L-Glutamyl-tRNA(Glu) <=> (S)-4-Amino-5-oxopentanoate. L-Glutamyl-tRNA(Glu) + NADPH + H+ <=> (S)-4-Amino-5-oxopentanoate + tRNA(Glu) + NADP+ (R04109, EC 1.2.1.70). Catalysed by glutamyl-tRNA reductase: AAT16_07975.
Step 2: (S)-4-Amino-5-oxopentanoate <=> 5-Aminolevulinate. 5-Aminolevulinate <=> (S)-4-Amino-5-oxopentanoate (R02272, EC 5.4.3.8). Catalysed by glutamate-1-semialdehyde 2,1-aminomutase: AAT16_07950, AAT16_09835.
Step 3: 5-Aminolevulinate <=> Porphobilinogen. 2 5-Aminolevulinate <=> Porphobilinogen + 2 H2O (R00036, EC 4.2.1.24). Catalysed by porphobilinogen synthase: AAT16_07955.
Step 4: Porphobilinogen <=> Hydroxymethylbilane. 4 Porphobilinogen + H2O <=> Hydroxymethylbilane + 4 Ammonia (R00084, EC 2.5.1.61). Catalysed by hydroxymethylbilane synthase: AAT16_07965.
Step 5: Hydroxymethylbilane <=> Uroporphyrinogen III. Hydroxymethylbilane <=> Uroporphyrinogen III + H2O (R03165, EC 4.2.1.75). Catalysed by uroporphyrinogen-III synthase: AAT16_07960.
Step 6: Uroporphyrinogen III <=> Coproporphyrinogen III. Uroporphyrinogen III <=> Coproporphyrinogen III + 4 CO2 (R03197, EC 4.1.1.37). Catalysed by uroporphyrinogen decarboxylase: AAT16_09475.
Step 7: Coproporphyrinogen III <=> Coproporphyrin III. Coproporphyrinogen III + 3 Oxygen <=> Coproporphyrin III + 3 Hydrogen peroxide (R04178, EC 1.3.3.15). Catalysed by protoporphyrinogen/coproporphyrinogen III oxidase: AAT16_09465.
Step 8: Coproporphyrin III <=> Fe-coproporphyrin III. Fe-coproporphyrin III + 2 H+ <=> Coproporphyrin III + Fe2+ (R11329, EC 4.99.1.9). Catalysed by protoporphyrin/coproporphyrin ferrochelatase: AAT16_09470.
Step 9: Fe-coproporphyrin III <=> Heme. Fe-coproporphyrin III + 2 Hydrogen peroxide <=> Heme + 2 CO2 + 4 H2O (R11522, EC 1.3.98.5). Catalysed by hydrogen peroxide-dependent heme synthase: AAT16_13205.

[Deoxyribonucleotide biosynthesis, ADP/GDP/CDP/UDP => dATP/dGTP/dCTP/dUTP (module M00053, complete in this genome)]
Step 1: ADP <=> dADP. dADP + Thioredoxin disulfide + H2O <=> Thioredoxin + ADP (R02017, EC 1.17.4.1). Catalysed by ribonucleoside-diphosphate reductase alpha chain: AAT16_02520; ribonucleoside-diphosphate reductase beta chain: AAT16_02525.
Step 2: dADP <=> dATP. ATP + dADP <=> ADP + dATP (R01137, EC 2.7.4.6). Catalysed by nucleoside-diphosphate kinase: AAT16_07440.
